Thiamine metabolism in Lactobacillus delbrueckii
Subsystem of Lactobacillus_delbrueckii_subsp__bulgaricus_ATCC_11842_SEED_model (Waschina/gapseqEval), a genome-scale metabolic model of Lactobacillus delbrueckii. It holds 4 reactions and 7 genes.
The model file names no subsystems; reactions are grouped by the subsystem or pathway that their identifiers have in BiGG, VMH, KEGG or MetaCyc, so a group may be only a fragment of its pathway.

reaction | equation | compartment | EC | gene rule | PMID
ATP thiamine diphosphotransferase | ATP + Thiamin <-> AMP + TPP + H+ | cytosol_0 | 2.7.6.2 | fig|390333.7.peg.1260 | -
ATP:thiamin-phosphate phosphotransferase | ATP + H+ + Thiamine phosphate <-> ADP + TPP | cytosol_0 | 2.7.4.16 | fig|390333.7.peg.900 | -
Thiamin hydrolase | H2O + Thiamin -> H+ + Toxopyrimidine + 4-Methyl-5--2-hydroxyethyl-thiazole | cytosol_0 | 3.5.99.2 | fig|390333.7.peg.1918 | -
1-Deoxy-D-xylulose-5-phosphate pyruvate-lyase (carboxylating) | Pyruvate + H+ + Glyceraldehyde3-phosphate -> CO2 + 1-deoxy-D-xylulose5-phosphate | cytosol_0 | 2.2.1.7 | fig|390333.7.peg.1500 or fig|390333.7.peg.1498 or fig|390333.7.peg.1499 or fig|390333.7.peg.1501 | -